Folate biosynthesis in Clostridium tyrobutyricum
Subsystem of KBase model GCF_001642655.1, a genome-scale metabolic model of Clostridium tyrobutyricum. It holds 13 reactions and 6 genes.
The model file names no subsystems; reactions are grouped by the subsystem or pathway that their identifiers have in BiGG, VMH, KEGG or MetaCyc, so a group may be only a fragment of its pathway.

- L-Glutamine + Chorismate <=> L-Glutamate + ADC in the cytosol. chorismate:L-glutamine aminotransferase (EC 2.6.1.85), encoded by CTK_RS07535. KEGG R01716.
- ATP + L-Glutamate + Dihydropteroate => ADP + Phosphate + H+ + Dihydrofolate in the cytosol. 7,8-dihydropteroate:L-glutamate ligase (ADP-forming) (EC 6.3.2.12, 6.3.2.17), encoded by CTK_RS11970. KEGG R02237.
- ATP + L-Glutamate + Tetrahydrofolate => ADP + Phosphate + H+ + THF-L-glutamate in the cytosol. Tetrahydrofolate:L-glutamate gamma-ligase (ADP-forming) (EC 6.3.2.17), encoded by CTK_RS11970. KEGG R00942.
- ADC => Pyruvate + H+ + ABEE in the cytosol. 4-amino-4-deoxychorismate pyruvate-lyase (EC 4.1.3.38), no gene assigned. KEGG R05553.
- ABEE + 2-Amino-4-hydroxy-6-hydroxymethyl-7-8-dihydropteridinediphosphate => PPi + H+ + Dihydropteroate in the cytosol. 2-amino-4-hydroxy-6-hydroxymethyl-7,8-dihydropteridine-diphosphate:4-aminobenzoate 2-amino-4-hydroxydihydropteridine-6-methenyltransferase (EC 2.5.1.15), encoded by folP. KEGG R03067.
- ABEE + 6-hydroxymethyl dihydropterin <=> H2O + Dihydropteroate in the cytosol. 2-amino-4-hydroxy-6-hydroxymethyl-7,8-dihydropteridine:4-aminobenzoate 2-amino-4-hydroxydihydropteridine-6-methenyltransferase (EC 2.5.1.15), encoded by folP. KEGG R03066.
- H2O + GTP => Formamidopyrimidine nucleoside triphosphate in the cytosol. GTP 8,9-hydrolase (EC 3.5.4.16), encoded by folE. KEGG R00428.
- H2O + Formamidopyrimidine nucleoside triphosphate <=> Formate + H+ + 2,5-Diaminopyrimidine nucleoside triphosphate in the cytosol. formamidopyrimidine nucleoside triphosphate amidohydrolase (EC 3.5.4.16), encoded by folE. KEGG R05046.
- 2,5-Diaminopyrimidine nucleoside triphosphate <=> 2,5-Diamino-6-(5'-triphosphoryl-3',4'-trihydroxy-2'-oxopentyl)- amino-4-oxopyrimidine in the cytosol. 2,5-Diaminopyrimidine nucleoside triphosphate mutase (EC 3.5.4.16), encoded by folE. KEGG R05048.
- 2,5-Diamino-6-(5'-triphosphoryl-3',4'-trihydroxy-2'-oxopentyl)- amino-4-oxopyrimidine => H2O + 7,8-Dihydroneopterin 3'-triphosphate in the cytosol. 2-Amino-4-hydroxy-6-(erythro-1,2,3-trihydroxypropyl) dihydropteridine triphosphate hydrolase (EC 3.5.4.16), encoded by folE. KEGG R04639.
- 3 H2O + 7,8-Dihydroneopterin 3'-triphosphate => 3 Phosphate + 3 H+ + Dihydroneopterin in the cytosol. 2-Amino-4-hydroxy-6-(erythro-1,2,3-trihydroxypropyl) dihydropteridine triphosphate phosphohydrolase (alkaline optimum) (EC 3.1.3.1), encoded by CTK_RS05565. KEGG R04620.
- Dihydroneopterin => Glycolaldehyde + 6-hydroxymethyl dihydropterin in the cytosol. 2-amino-4-hydroxy-6-(D-erythro-1,2,3-trihydroxypropyl)-7,8-dihydropteridine glycolaldehyde-lyase (EC 4.1.2.25), no gene assigned. KEGG R03504.
- ATP + 6-hydroxymethyl dihydropterin <=> AMP + H+ + 2-Amino-4-hydroxy-6-hydroxymethyl-7-8-dihydropteridinediphosphate in the cytosol. ATP:2-amino-4-hydroxy-6-hydroxymethyl-7,8-dihydropteridine 6'-pyrophosphotransferase (EC 2.7.6.3), encoded by folK. KEGG R03503.

Genes: folP, folE, folK, CTK_RS05565, CTK_RS07535, CTK_RS11970